KBase model GCF_000023245.1: Glycerophospholipid metabolism
Organism: Actinosynnema mirum DSM 43827
83 reactions and 18 genes.
The model file names no subsystems; reactions are grouped by the subsystem or pathway that their identifiers have in BiGG, VMH, KEGG or MetaCyc, so a group may be only a fragment of its pathway.

- H2O + 1-Acyl-sn-glycero-3-phosphoethanolamine hexadec-9-enoyl <=> H+ + Glycerophosphoethanolamine + hexadecenoate in the cytosol. Lysophospholipase L1 (2-acylglycerophosphoethanolamine, n-C16:1) (periplasm) (EC 3.1.1.5), encoded by AMIR_RS02760 and AMIR_RS29090.
- H2O + 2-Acyl-sn-glycero-3-phosphoethanolamine dodecanoyl <=> H+ + Glycerophosphoethanolamine + ddca in the cytosol. Lysophospholipase L2 (2-acylglycerophosphoethanolamine, n-C12:0) (EC 3.1.1.5), encoded by AMIR_RS02760 and AMIR_RS29090.
- H2O + L-2-Lysophosphatidylethanolamine <=> H+ + Glycerophosphoethanolamine + octadecenoate in the cytosol. Lysophospholipase L1 (2-acylglycerophosphoethanolamine, n-C18:1) (periplasm) (EC 3.1.1.5), encoded by AMIR_RS02760 and AMIR_RS29090.
- H2O + 2-Acyl-sn-glycero-3-phosphoethanolamine (n-C16:0) <=> H+ + Palmitate + Glycerophosphoethanolamine in the cytosol. Lysophospholipase L2 (2-acylglycerophosphoethanolamine, n-C16:0) (EC 3.1.1.5), encoded by AMIR_RS02760 and AMIR_RS29090.
- H2O + 1-hexadecanoyl-sn-glycerol 3-phosphate <=> 2 H+ + Glycerol-3-phosphate + Palmitate in the cytosol. Lysophospholipase L1 (2-acylglycerophosphotidate, n-C16:0) (periplasm) (EC 3.1.1.5), encoded by AMIR_RS02760 and AMIR_RS29090.
- H2O + 2-dodecanoyl-sn-glycerol 3-phosphate <=> 2 H+ + Glycerol-3-phosphate + ddca in the cytosol. Lysophospholipase L2 (2-acylglycerophosphotidate, n-C12:0) (EC 3.1.1.5), encoded by AMIR_RS02760 and AMIR_RS29090.
- H2O + 1-dodecanoyl-sn-glycerol 3-phosphate <=> H+ + Glycerol-3-phosphate + ddca in the cytosol. Lysophospholipase L1 (2-acylglycerophosphotidate, n-C12:0) (periplasm) (EC 3.1.1.5), encoded by AMIR_RS02760 and AMIR_RS29090.
- H2O + 2-octadec-11-enoyl-sn-glycerol 3-phosphate <=> 2 H+ + Glycerol-3-phosphate + octadecenoate in the cytosol. Lysophospholipase L2 (2-acylglycerophosphotidate, n-C18:1) (EC 3.1.1.5), encoded by AMIR_RS02760 and AMIR_RS29090.
- H2O + 1-octadec-11-enoyl-sn-glycerol 3-phosphate <=> 2 H+ + Glycerol-3-phosphate + octadecenoate in the cytosol. Lysophospholipase L1 (2-acylglycerophosphotidate, n-C18:1) (periplasm) (EC 3.1.1.5), encoded by AMIR_RS02760 and AMIR_RS29090.
- NADP + Glycerol-3-phosphate <=> NADPH + H+ + Glycerone-phosphate in the cytosol. sn-Glycerol-3-phosphate:NADP+ 2-oxidoreductase (EC 1.1.1.94), encoded by AMIR_RS29720. KEGG R00844.
- NAD + Glycerol-3-phosphate <=> NADH + H+ + Glycerone-phosphate in the cytosol. sn-Glycerol-3-phosphate:NAD+ 2-oxidoreductase (EC 1.1.1.8, 1.1.1.94), encoded by AMIR_RS29720. KEGG R00842.
- Glycerol-3-phosphate + CDP-1,2-dihexadecanoylglycerol <=> CMP + Phosphatidylglycerophosphate dihexadecanoyl in the cytosol. Phosphatidylglycerol synthase (n-C16:0) (EC 2.7.8.5), encoded by AMIR_RS10490 and AMIR_RS26555 and AMIR_RS28735.
- Glycerol-3-phosphate + CDP-1,2-dioctadec-11-enoylglycerol <=> CMP + Phosphatidylglycerophosphate dioctadec-11-enoyl in the cytosol. Phosphatidylglycerol synthase (n-C18:1) (EC 2.7.8.5), encoded by AMIR_RS10490 and AMIR_RS26555 and AMIR_RS28735.
- H2O + 2-octadecanoyl-sn-glycerol 3-phosphate <=> 2 H+ + Glycerol-3-phosphate + ocdca in the cytosol. Lysophospholipase L2 (2-acylglycerophosphotidate, n-C18:0) (EC 3.1.1.5), encoded by AMIR_RS02760 and AMIR_RS29090.
- H2O + 1-octadecanoyl-sn-glycerol 3-phosphate <=> H+ + Glycerol-3-phosphate + ocdca in the cytosol. Lysophospholipase L1 (2-acylglycerophosphotidate, n-C18:0) (periplasm) (EC 3.1.1.5), encoded by AMIR_RS02760 and AMIR_RS29090.
- H2O + 2-hexadec-9-enoyl-sn-glycerol 3-phosphate <=> 2 H+ + Glycerol-3-phosphate + hexadecenoate in the cytosol. Lysophospholipase L2 (2-acylglycerophosphotidate, n-C16:1) (EC 3.1.1.5), encoded by AMIR_RS02760 and AMIR_RS29090.
- Glycerol-3-phosphate + CDP-1,2-dioctadecanoylglycerol <=> CMP + Phosphatidylglycerophosphate dioctadecanoyl in the cytosol. Phosphatidylglycerol synthase (n-C18:0) (EC 2.7.8.5), encoded by AMIR_RS10490 and AMIR_RS26555 and AMIR_RS28735.
- H2O + Phosphatidylglycerophosphate dioctadecanoyl => Phosphate + H+ + Phosphatidylglycerol dioctadecanoyl in the cytosol. phosphatidylglycerol phosphate phosphatase (n-C18:0) (EC 3.1.3.27), no gene assigned.
- H2O + 2-hexadecanoyl-sn-glycerol 3-phosphate <=> 2 H+ + Glycerol-3-phosphate + Palmitate in the cytosol. Lysophospholipase L2 (2-acylglycerophosphotidate, n-C16:0) (EC 3.1.1.5), encoded by AMIR_RS02760 and AMIR_RS29090.
- Glycerol-3-phosphate + CDP-1,2-ditetradec-7-enoylglycerol <=> CMP + Phosphatidylglycerophosphate ditetradec-7-enoyl in the cytosol. Phosphatidylglycerol synthase (n-C14:1) (EC 2.7.8.5), encoded by AMIR_RS10490 and AMIR_RS26555 and AMIR_RS28735.
- H2O + 2-tetradecanoyl-sn-glycerol 3-phosphate <=> 2 H+ + Glycerol-3-phosphate + Myristic acid in the cytosol. Lysophospholipase L2 (2-acylglycerophosphotidate, n-C14:0) (EC 3.1.1.5), encoded by AMIR_RS02760 and AMIR_RS29090.
- Glycerol-3-phosphate + CDP-1,2-ditetradecanoylglycerol <=> CMP + Phosphatidylglycerophosphate ditetradecanoyl in the cytosol. Phosphatidylglycerol synthase (n-C14:0) (EC 2.7.8.5), encoded by AMIR_RS10490 and AMIR_RS26555 and AMIR_RS28735.
- H2O + 1-hexadec-9-enoyl-sn-glycerol 3-phosphate <=> 2 H+ + Glycerol-3-phosphate + hexadecenoate in the cytosol. Lysophospholipase L1 (2-acylglycerophosphotidate, n-C16:1) (periplasm) (EC 3.1.1.5), encoded by AMIR_RS02760 and AMIR_RS29090.
- H2O + 1-tetradecanoyl-sn-glycerol 3-phosphate <=> H+ + Glycerol-3-phosphate + Myristic acid in the cytosol. Lysophospholipase L1 (2-acylglycerophosphotidate, n-C14:0) (periplasm) (EC 3.1.1.5), encoded by AMIR_RS02760 and AMIR_RS29090.
- Glycerol-3-phosphate + CDP-1,2-didodecanoylglycerol <=> CMP + Phosphatidylglycerophosphate didodecanoyl in the cytosol. Phosphatidylglycerol synthase (n-C12:0) (EC 2.7.8.5), encoded by AMIR_RS10490 and AMIR_RS26555 and AMIR_RS28735.
- Glycerol-3-phosphate + CDP-1,2-dihexadec-9-enoylglycerol <=> CMP + Phosphatidylglycerophosphate dihexadec-9-enoyl in the cytosol. Phosphatidylglycerol synthase (n-C16:1) (EC 2.7.8.5), encoded by AMIR_RS10490 and AMIR_RS26555 and AMIR_RS28735.
- H2O + 2-Acyl-sn-glycero-3-phosphoethanolamine tetradecanoyl <=> H+ + Glycerophosphoethanolamine + Myristic acid in the cytosol. Lysophospholipase L2 (2-acylglycerophosphoethanolamine, n-C14:0) (EC 3.1.1.5), encoded by AMIR_RS02760 and AMIR_RS29090.
- H2O + 2-Acyl-sn-glycero-3-phosphoethanolamine octadec-11-enoyl <=> H+ + Glycerophosphoethanolamine + octadecenoate in the cytosol. Lysophospholipase L2 (2-acylglycerophosphoethanolamine, n-C18:1) (EC 3.1.1.5), encoded by AMIR_RS02760 and AMIR_RS29090.
- H2O + 2-Acyl-sn-glycero-3-phosphoethanolamine (n-C18:0) <=> H+ + Glycerophosphoethanolamine + ocdca in the cytosol. Lysophospholipase L2 (2-acylglycerophosphoethanolamine, n-C18:0) (EC 3.1.1.5), encoded by AMIR_RS02760 and AMIR_RS29090.
- H2O + 1-Acyl-sn-glycero-3-phosphoethanolamine tetradecanoyl <=> H+ + Glycerophosphoethanolamine + Myristic acid in the cytosol. Lysophospholipase L1 (2-acylglycerophosphoethanolamine, n-C14:0) (periplasm) (EC 3.1.1.5), encoded by AMIR_RS02760 and AMIR_RS29090.
- H2O + 1-Acyl-sn-glycero-3-phosphoethanolamine dodecanoyl <=> H+ + Glycerophosphoethanolamine + ddca in the cytosol. Lysophospholipase L1 (2-acylglycerophosphoethanolamine, n-C12:0) (periplasm) (EC 3.1.1.5), encoded by AMIR_RS02760 and AMIR_RS29090.
- H2O + Glycerophosphoethanolamine => H+ + Glycerol-3-phosphate + Aminoethanol in the cytosol. sn-Glycero-3-phosphoethanolamine glycerophosphohydrolase (EC 3.1.4.2, 3.1.4.46), encoded by AMIR_RS00390 and AMIR_RS17030 and AMIR_RS34225 and AMIR_RS21955 and AMIR_RS00380. KEGG R01470.
- H2O + 1-Acyl-sn-glycero-3-phosphoethanolamine hexadecanoyl <=> H+ + Palmitate + Glycerophosphoethanolamine in the cytosol. Lysophospholipase L1 (2-acylglycerophosphoethanolamine, n-C16:0) (periplasm) (EC 3.1.1.5), encoded by AMIR_RS02760 and AMIR_RS29090.
- H2O + 1-Acyl-sn-glycero-3-phosphoglycerol hexadecanoyl <=> H+ + Palmitate + Glycerophosphoglycerol in the cytosol. Lysophospholipase L1 (2-acylglycerophosphoglycerol, n-C16:0) (periplasm) (EC 3.1.1.5), encoded by AMIR_RS02760 and AMIR_RS29090.
- H2O + 2-Acyl-sn-glycero-3-phosphoglycerol hexadecanoyl <=> H+ + Palmitate + Glycerophosphoglycerol in the cytosol. Lysophospholipase L2 (2-acylglycerophosphoglycerol, n-C16:0) (EC 3.1.1.5), encoded by AMIR_RS02760 and AMIR_RS29090.
- H2O + Glycerophosphoglycerol => H+ + Glycerol-3-phosphate + Glycerol in the cytosol. Glycerophosphodiester phosphodiesterase (Glycerophosphoglycerol) (EC 3.1.4.46), encoded by AMIR_RS00390 and AMIR_RS17030 and AMIR_RS34225 and AMIR_RS21955 and AMIR_RS00380.
- H2O + 1-Acyl-sn-glycero-3-phosphoglycerol hexadec-9-enoyl <=> H+ + Glycerophosphoglycerol + hexadecenoate in the cytosol. Lysophospholipase L1 (2-acylglycerophosphoglycerol, n-C16:1) (periplasm) (EC 3.1.1.5), encoded by AMIR_RS02760 and AMIR_RS29090.
- H2O + 2-Acyl-sn-glycero-3-phosphoglycerol dodecanoyl <=> H+ + ddca + Glycerophosphoglycerol in the cytosol. Lysophospholipase L2 (2-acylglycerophosphoglycerol, n-C12:0) (EC 3.1.1.5), encoded by AMIR_RS02760 and AMIR_RS29090.
- H2O + 1-Acyl-sn-glycero-3-phosphoglycerol dodecanoyl <=> H+ + ddca + Glycerophosphoglycerol in the cytosol. Lysophospholipase L1 (2-acylglycerophosphoglycerol, n-C12:0) (periplasm) (EC 3.1.1.5), encoded by AMIR_RS02760 and AMIR_RS29090.
- H2O + 1-Acyl-sn-glycero-3-phosphoglycerol octadecanoyl <=> H+ + ocdca + Glycerophosphoglycerol in the cytosol. Lysophospholipase L1 (2-acylglycerophosphoglycerol, n-C18:0) (periplasm) (EC 3.1.1.5), encoded by AMIR_RS02760 and AMIR_RS29090.
- H2O + 2-Acyl-sn-glycero-3-phosphoglycerol octadecanoyl <=> H+ + ocdca + Glycerophosphoglycerol in the cytosol. Lysophospholipase L2 (2-acylglycerophosphoglycerol, n-C18:0) (EC 3.1.1.5), encoded by AMIR_RS02760 and AMIR_RS29090.
- H2O + 1-Acyl-sn-glycero-3-phosphoglycerol tetradec-7-enoyl <=> H+ + Glycerophosphoglycerol + tetradecenoate in the cytosol. Lysophospholipase L1 (2-acylglycerophosphoglycerol, n-C14:1) (periplasm) (EC 3.1.1.5), encoded by AMIR_RS02760 and AMIR_RS29090.
- H2O + 2-Acyl-sn-glycero-3-phosphoglycerol tetradecanoyl <=> H+ + Glycerophosphoglycerol + Myristic acid in the cytosol. Lysophospholipase L2 (2-acylglycerophosphoglycerol, n-C14:0) (EC 3.1.1.5), encoded by AMIR_RS02760 and AMIR_RS29090.
- H2O + 2-Acyl-sn-glycero-3-phosphoglycerol octadec-11-enoyl <=> H+ + Glycerophosphoglycerol + octadecenoate in the cytosol. Lysophospholipase L2 (2-acylglycerophosphoglycerol, n-C18:1) (EC 3.1.1.5), encoded by AMIR_RS02760 and AMIR_RS29090.
- H2O + 1-Acyl-sn-glycero-3-phosphoglycerol tetradecanoyl <=> H+ + Glycerophosphoglycerol + Myristic acid in the cytosol. Lysophospholipase L1 (2-acylglycerophosphoglycerol, n-C14:0) (periplasm) (EC 3.1.1.5), encoded by AMIR_RS02760 and AMIR_RS29090.
- H2O + 1-Acyl-sn-glycero-3-phosphoglycerol octadec-11-enoyl <=> H+ + Glycerophosphoglycerol + octadecenoate in the cytosol. Lysophospholipase L1 (2-acylglycerophosphoglycerol, n-C18:1) (periplasm) (EC 3.1.1.5), encoded by AMIR_RS02760 and AMIR_RS29090.
- H2O + 2-Acyl-sn-glycero-3-phosphoglycerol hexadec-9-enoyl <=> H+ + Glycerophosphoglycerol + hexadecenoate in the cytosol. Lysophospholipase L2 (2-acylglycerophosphoglycerol, n-C16:1) (EC 3.1.1.5), encoded by AMIR_RS02760 and AMIR_RS29090.
- H2O + 2-Acyl-sn-glycero-3-phosphoethanolamine hexadec-9-enoyl <=> H+ + Glycerophosphoethanolamine + hexadecenoate in the cytosol. Lysophospholipase L2 (2-acylglycerophosphoethanolamine, n-C16:1) (EC 3.1.1.5), encoded by AMIR_RS02760 and AMIR_RS29090.
- H2O + 1-Acyl-sn-glycero-3-phosphoethanolamine tetradec-7-enoyl <=> H+ + Glycerophosphoethanolamine + tetradecenoate in the cytosol. Lysophospholipase L1 (2-acylglycerophosphoethanolamine, n-C14:1) (periplasm) (EC 3.1.1.5), encoded by AMIR_RS02760 and AMIR_RS29090.
- H+ + Myristoyl-ACP + 1-tetradecanoyl-sn-glycerol 3-phosphate => ACP + 1,2-ditetradecanoyl-sn-glycerol 3-phosphate in the cytosol. 1-tetradecanoyl-sn-glycerol 3-phosphate O-acyltransferase (n-C14:0) (EC 2.3.1.51), encoded by AMIR_RS29490 and AMIR_RS06980 and AMIR_RS29725 and AMIR_RS06865.
- CTP + 1,2-ditetradecanoyl-sn-glycerol 3-phosphate <=> PPi + H+ + CDP-1,2-ditetradecanoylglycerol in the cytosol. CDP-diacylglycerol synthetase (n-C14:0) (EC 2.7.7.41), encoded by AMIR_RS29270.
- L-Serine + CDP-1,2-ditetradecanoylglycerol => CMP + 2 H+ + phosphatidylserine ditetradecanoyl in the cytosol. Phosphatidylserine syntase (n-C14:0) (EC 2.7.8.8), encoded by AMIR_RS02195.
- 2 H+ + phosphatidylserine ditetradecanoyl <=> CO2 + phosphatidylethanolamine ditetradecanoyl in the cytosol. Phosphatidylserine decarboxylase (n-C14:0) (EC 4.1.1.65), encoded by AMIR_RS02200.
- H+ + Dodecanoyl-ACP + 1-dodecanoyl-sn-glycerol 3-phosphate => ACP + 1,2-didodecanoyl-sn-glycerol 3-phosphate in the cytosol. 1-tetradecanoyl-sn-glycerol 3-phosphate O-acyltransferase (n-C12:0) (EC 2.3.1.51), encoded by AMIR_RS29490 and AMIR_RS06980 and AMIR_RS29725 and AMIR_RS06865.
- CTP + 1,2-didodecanoyl-sn-glycerol 3-phosphate <=> PPi + H+ + CDP-1,2-didodecanoylglycerol in the cytosol. CDP-diacylglycerol synthetase (n-C12:0) (EC 2.7.7.41), encoded by AMIR_RS29270.
- L-Serine + CDP-1,2-didodecanoylglycerol => CMP + 2 H+ + phosphatidylserine didodecanoyl in the cytosol. Phosphatidylserine syntase (n-C12:0) (EC 2.7.8.8), encoded by AMIR_RS02195.
- 2 H+ + phosphatidylserine didodecanoyl <=> CO2 + phosphatidylethanolamine didodecanoyl in the cytosol. Phosphatidylserine decarboxylase (n-C12:0) (EC 4.1.1.65), encoded by AMIR_RS02200.
- H2O + Glycerophosphocholine => H+ + Glycerol-3-phosphate + Choline in the cytosol. sn-Glycero-3-phosphocholine glycerophosphohydrolase (EC 3.1.4.2, 3.1.4.46), encoded by AMIR_RS00390 and AMIR_RS17030 and AMIR_RS34225 and AMIR_RS21955 and AMIR_RS00380. KEGG R01030.
- H+ + Palmitoyl-ACP + 1-hexadecanoyl-sn-glycerol 3-phosphate => ACP + 1,2-dihexadecanoyl-sn-glycerol 3-phosphate in the cytosol. 1-hexadecanoyl-sn-glycerol 3-phosphate O-acyltransferase (n-C16:0) (EC 2.3.1.51), encoded by AMIR_RS29490 and AMIR_RS06980 and AMIR_RS29725 and AMIR_RS06865.
- CTP + 1,2-dihexadecanoyl-sn-glycerol 3-phosphate <=> PPi + H+ + CDP-1,2-dihexadecanoylglycerol in the cytosol. CDP-diacylglycerol synthetase (n-C16:0) (EC 2.7.7.41), encoded by AMIR_RS29270.
- L-Serine + CDP-1,2-dihexadecanoylglycerol => CMP + 2 H+ + phosphatidylserine dihexadecanoyl in the cytosol. Phosphatidylserine syntase (n-C16:0) (EC 2.7.8.8), encoded by AMIR_RS02195.
- 2 H+ + phosphatidylserine dihexadecanoyl <=> CO2 + phosphatidylethanolamine dihexadecanoyl in the cytosol. Phosphatidylserine decarboxylase (n-C16:0) (EC 4.1.1.65), encoded by AMIR_RS02200.
- H2O + 1-tetradec-7-enoyl-sn-glycerol 3-phosphate => 2 H+ + Glycerol-3-phosphate + tetradecenoate in the cytosol. Lysophospholipase L1 (2-acylglycerophosphotidate, n-C14:1) (periplasm) (EC 3.1.1.5), encoded by AMIR_RS02760 and AMIR_RS29090.
- H+ + Tetradecenoyl-ACP + 1-tetradec-7-enoyl-sn-glycerol 3-phosphate => ACP + 1,2-ditetradec-7-enoyl-sn-glycerol 3-phosphate in the cytosol. 1-tetradec-7-enoyl-sn-glycerol 3-phosphate O-acyltransferase (n-C14:1) (EC 2.3.1.51), encoded by AMIR_RS29490 and AMIR_RS06980 and AMIR_RS29725 and AMIR_RS06865.
- CTP + 1,2-ditetradec-7-enoyl-sn-glycerol 3-phosphate <=> PPi + H+ + CDP-1,2-ditetradec-7-enoylglycerol in the cytosol. CDP-diacylglycerol synthetase (n-C14:1) (EC 2.7.7.41), encoded by AMIR_RS29270.
- L-Serine + CDP-1,2-ditetradec-7-enoylglycerol => CMP + 2 H+ + phosphatidylserine ditetradec-7-enoyl in the cytosol. Phosphatidylserine syntase (n-C14:1) (EC 2.7.8.8), encoded by AMIR_RS02195.
- 2 H+ + phosphatidylserine ditetradec-7-enoyl <=> CO2 + phosphatidylethanolamine ditetradec-7-enoyl in the cytosol. Phosphatidylserine decarboxylase (n-C14:1) (EC 4.1.1.65), encoded by AMIR_RS02200.
- H2O + 2-Acyl-sn-glycero-3-phosphoglycerol tetradec-7-enoyl => H+ + Glycerophosphoglycerol + tetradecenoate in the cytosol. Lysophospholipase L2 (2-acylglycerophosphoglycerol, n-C14:1) (EC 3.1.1.5), encoded by AMIR_RS02760 and AMIR_RS29090.
- H+ + Octadecenoyl-ACP + 1-octadec-11-enoyl-sn-glycerol 3-phosphate => ACP + 1,2-dioctadec-11-enoyl-sn-glycerol 3-phosphate in the cytosol. 1-octadec-7-enoyl-sn-glycerol 3-phosphate O-acyltransferase (n-C18:1) (EC 2.3.1.51), encoded by AMIR_RS29490 and AMIR_RS06980 and AMIR_RS29725 and AMIR_RS06865.
- CTP + 1,2-dioctadec-11-enoyl-sn-glycerol 3-phosphate <=> PPi + H+ + CDP-1,2-dioctadec-11-enoylglycerol in the cytosol. CDP-diacylglycerol synthetase (n-C18:1) (EC 2.7.7.41), encoded by AMIR_RS29270.
- L-Serine + CDP-1,2-dioctadec-11-enoylglycerol => CMP + 2 H+ + phosphatidylserine dioctadec-11-enoyl in the cytosol. Phosphatidylserine syntase (n-C18:1) (EC 2.7.8.8), encoded by AMIR_RS02195.
- 2 H+ + phosphatidylserine dioctadec-11-enoyl <=> CO2 + phosphatidylethanolamine dioctadec-11-enoyl in the cytosol. Phosphatidylserine decarboxylase (n-C18:1) (EC 4.1.1.65), encoded by AMIR_RS02200.
- H2O + 2-Acyl-sn-glycero-3-phosphoethanolamine tetradec-7-enoyl => H+ + Glycerophosphoethanolamine + tetradecenoate in the cytosol. Lysophospholipase L2 (2-acylglycerophosphoethanolamine, n-C14:1) (EC 3.1.1.5), encoded by AMIR_RS02760 and AMIR_RS29090.
- 2 H+ + Octadecanoyl-ACP + 1-octadecanoyl-sn-glycerol 3-phosphate => ACP + 1,2-dioctadecanoyl-sn-glycerol 3-phosphate in the cytosol. 1-octadecanoyl-sn-glycerol 3-phosphate O-acyltransferase (n-C18:0) (EC 2.3.1.51), encoded by AMIR_RS29490 and AMIR_RS06980 and AMIR_RS29725 and AMIR_RS06865.
- CTP + 1,2-dioctadecanoyl-sn-glycerol 3-phosphate <=> PPi + H+ + CDP-1,2-dioctadecanoylglycerol in the cytosol. CDP-diacylglycerol synthetase (n-C18:0) (EC 2.7.7.41), encoded by AMIR_RS29270.
- L-Serine + CDP-1,2-dioctadecanoylglycerol => CMP + 2 H+ + phosphatidylserine dioctadecanoyl in the cytosol. Phosphatidylserine syntase (n-C18:0) (EC 2.7.8.8), encoded by AMIR_RS02195.
- 2 H+ + phosphatidylserine dioctadecanoyl <=> CO2 + phosphatidylethanolamine dioctadecanoyl in the cytosol. Phosphatidylserine decarboxylase (n-C18:0) (EC 4.1.1.65), encoded by AMIR_RS02200.
- H+ + Hexadecenoyl-ACP + 1-hexadec-9-enoyl-sn-glycerol 3-phosphate => ACP + 1,2-dihexadec-9-enoyl-sn-glycerol 3-phosphate in the cytosol. 1-hexadec-7-enoyl-sn-glycerol 3-phosphate O-acyltransferase (n-C16:1) (EC 2.3.1.51), encoded by AMIR_RS29490 and AMIR_RS06980 and AMIR_RS29725 and AMIR_RS06865.
- CTP + 1,2-dihexadec-9-enoyl-sn-glycerol 3-phosphate <=> PPi + H+ + CDP-1,2-dihexadec-9-enoylglycerol in the cytosol. CDP-diacylglycerol synthetase (n-C16:1) (EC 2.7.7.41), encoded by AMIR_RS29270.
- L-Serine + CDP-1,2-dihexadec-9-enoylglycerol => CMP + 2 H+ + phosphatidylserine dihexadec-9-enoyl in the cytosol. Phosphatidylserine syntase (n-C16:1) (EC 2.7.8.8), encoded by AMIR_RS02195.
- 2 H+ + phosphatidylserine dihexadec-9-enoyl <=> CO2 + phosphatidylethanolamine dihexadec-9enoyl in the cytosol. Phosphatidylserine decarboxylase (n-C16:1) (EC 4.1.1.65), encoded by AMIR_RS02200.
- H2O + H+ + L-2-Lysophosphatidylethanolamine => Glycerophosphoethanolamine + ocdca in the cytosol. Lysophospholipase L1 (2-acylglycerophosphoethanolamine, n-C18:0) (periplasm) (EC 3.1.1.5), encoded by AMIR_RS02760 and AMIR_RS29090.
- H2O + 2-tetradec-7-enoyl-sn-glycerol 3-phosphate => 2 H+ + Glycerol-3-phosphate + tetradecenoate in the cytosol. Lysophospholipase L2 (2-acylglycerophosphotidate, n-C14:1) (EC 3.1.1.5), encoded by AMIR_RS02760 and AMIR_RS29090.